Pathway: Microbial metabolism in diverse environments - Geodermatophilus obscurus (part 2 of 2)
KEGG pathway gob01120
Organism: Geodermatophilus obscurus (Prokaryotes > Bacteria > Actinomycetota > Geodermatophilus)
Genes are placed on KEGG's reference pathway by orthology. The organism may not use every step.

[Further reactions]
- (S)-4-Amino-5-oxopentanoate <=> 5-Aminolevulinate. 5-Aminolevulinate <=> (S)-4-Amino-5-oxopentanoate (R02272, EC 5.4.3.8). Catalysed by glutamate-1-semialdehyde 2,1-aminomutase: Gobs_4575.
- 5-Aminolevulinate <=> Porphobilinogen. 2 5-Aminolevulinate <=> Porphobilinogen + 2 H2O (R00036, EC 4.2.1.24). Catalysed by porphobilinogen synthase: Gobs_4577.
- Porphobilinogen <=> Hydroxymethylbilane. 4 Porphobilinogen + H2O <=> Hydroxymethylbilane + 4 Ammonia (R00084, EC 2.5.1.61). Catalysed by hydroxymethylbilane synthase: Gobs_4579.
- Hydroxymethylbilane <=> Uroporphyrinogen III. Hydroxymethylbilane <=> Uroporphyrinogen III + H2O (R03165, EC 4.2.1.75). Catalysed by uroporphyrinogen-III synthase: Gobs_3043; uroporphyrinogen III methyltransferase / synthase: Gobs_4578.
- Uroporphyrinogen III <=> Precorrin 2. 2 S-Adenosyl-L-methionine + Uroporphyrinogen III <=> 2 S-Adenosyl-L-homocysteine + Precorrin 2 (R03194, EC 2.1.1.107). Catalysed by uroporphyrin-III C-methyltransferase / precorrin-2 dehydrogenase / sirohydrochlorin ferrochelatase: Gobs_0536; uroporphyrinogen III methyltransferase / synthase: Gobs_4578.
- Precorrin 2 <=> Sirohydrochlorin. Precorrin 2 + NAD+ <=> Sirohydrochlorin + NADH + H+ (R03947, EC 1.3.1.76). Catalysed by uroporphyrin-III C-methyltransferase / precorrin-2 dehydrogenase / sirohydrochlorin ferrochelatase: Gobs_0536.
- 3-Phospho-D-glycerate <=> 3-Phosphonooxypyruvate. 3-Phospho-D-glycerate + NAD+ <=> 3-Phosphonooxypyruvate + NADH + H+ (R01513, EC 1.1.1.95). Catalysed by D-3-phosphoglycerate dehydrogenase / 2-oxoglutarate reductase: Gobs_2471, Gobs_4068.
- D-Fructose 6-phosphate <=> D-Fructose 1,6-bisphosphate. Diphosphate + D-Fructose 6-phosphate <=> Orthophosphate + D-Fructose 1,6-bisphosphate (R00764, EC 2.7.1.90). Catalysed by ATP-dependent phosphofructokinase / diphosphate-dependent phosphofructokinase: Gobs_2244, Gobs_3319.
- D-Ribose 5-phosphate <=> 5-Phospho-alpha-D-ribose 1-diphosphate. ATP + D-Ribose 5-phosphate <=> AMP + 5-Phospho-alpha-D-ribose 1-diphosphate (R01049, EC 2.7.6.1). Catalysed by ribose-phosphate pyrophosphokinase: Gobs_0911.
- L-Serine <=> 5,10-Methylenetetrahydromethanopterin. L-Serine + 5,6,7,8-Tetrahydromethanopterin <=> 5,10-Methylenetetrahydromethanopterin + Glycine + H2O (R09099, EC 2.1.2.1). Catalysed by glycine hydroxymethyltransferase: Gobs_2884, Gobs_3314.
- 2-Phospho-D-glycerate <=> 3-Phospho-D-glycerate (R01518, EC 5.4.2.11). Catalysed by 2,3-bisphosphoglycerate-dependent phosphoglycerate mutase: Gobs_4605.
- alpha-D-Glucose 6-phosphate <=> beta-D-Fructose 6-phosphate (R02740, EC 5.3.1.9). Catalysed by glucose-6-phosphate isomerase: Gobs_2056, Gobs_2191.
- Toluate <=> cis-1,2-Dihydroxy-4-methylcyclohexa-3,5-diene-1-carboxylate. Toluate + Oxygen + NADPH + H+ <=> cis-1,2-Dihydroxy-4-methylcyclohexa-3,5-diene-1-carboxylate + NADP+ (R05291, EC 1.14.12.-). Catalysed by benzoate/toluate 1,2-dioxygenase subunit alpha: Gobs_1297; benzoate/toluate 1,2-dioxygenase subunit beta: Gobs_1298; benzoate/toluate 1,2-dioxygenase reductase component: Gobs_1299.
- Homogentisate <=> 4-Maleylacetoacetate. Homogentisate + Oxygen <=> 4-Maleylacetoacetate (R02519, EC 1.13.11.5). Catalysed by homogentisate 1,2-dioxygenase: Gobs_1918.
- Maleylpyruvate <=> 3-Fumarylpyruvate (R03868, EC 5.2.1.4). Catalysed by maleylpyruvate isomerase: Gobs_3655.
- 3,4-Dihydroxybenzoate <=> 3-Carboxy-cis,cis-muconate. 3,4-Dihydroxybenzoate + Oxygen <=> 3-Carboxy-cis,cis-muconate (R01631, EC 1.13.11.3). Catalysed by protocatechuate 3,4-dioxygenase, alpha subunit: Gobs_2187; protocatechuate 3,4-dioxygenase, beta subunit: Gobs_2186.
- Formate <=> CO2. Formate + NAD+ <=> H+ + CO2 + NADH (R00519, EC 1.17.1.9). Catalysed by formate dehydrogenase major subunit: Gobs_0343, Gobs_0344; formate dehydrogenase iron-sulfur subunit: Gobs_0345.
- 4-Hydroxybenzoate <=> 3,4-Dihydroxybenzoate. 4-Hydroxybenzoate + Oxygen + NADPH + H+ <=> 3,4-Dihydroxybenzoate + NADP+ + H2O (R01298, EC 1.14.13.2). Catalysed by p-hydroxybenzoate 3-monooxygenase: Gobs_2184.
- Benzoate <=> (1R,6S)-1,6-Dihydroxycyclohexa-2,4-diene-1-carboxylate. Benzoate + NADPH + H+ + Oxygen <=> (1R,6S)-1,6-Dihydroxycyclohexa-2,4-diene-1-carboxylate + NADP+ (R05622, EC 1.14.12.10). Catalysed by benzoate/toluate 1,2-dioxygenase subunit alpha: Gobs_1297; benzoate/toluate 1,2-dioxygenase subunit beta: Gobs_1298; benzoate/toluate 1,2-dioxygenase reductase component: Gobs_1299.
- Formaldehyde <=> Formate. Formaldehyde + NAD+ + H2O <=> Formate + NADH + H+ (R00604, EC 1.2.1.46). Catalysed by glutathione-independent formaldehyde dehydrogenase: Gobs_2449, Gobs_4986.
- 3-Hydroxybenzaldehyde <=> 3-Hydroxybenzoate. 3-Hydroxybenzaldehyde + NAD+ + H2O <=> 3-Hydroxybenzoate + NADH + H+ (R07667, EC 1.2.1.28). Catalysed by benzaldehyde dehydrogenase (NAD): Gobs_2192.
- 4-Hydroxybenzaldehyde <=> 4-Hydroxybenzoate. 4-Hydroxybenzaldehyde + NAD+ + H2O <=> 4-Hydroxybenzoate + NADH + H+ (R01293, EC 1.2.1.28). Catalysed by benzaldehyde dehydrogenase (NAD): Gobs_2192.
- D-Gluconic acid <=> 6-Phospho-D-gluconate. ATP + D-Gluconic acid <=> ADP + 6-Phospho-D-gluconate (R01737, EC 2.7.1.12). Catalysed by gluconokinase: Gobs_2151.
- L-Aspartate 4-semialdehyde <=> (2S,4S)-4-Hydroxy-2,3,4,5-tetrahydrodipicolinate. L-Aspartate 4-semialdehyde + Pyruvate <=> (2S,4S)-4-Hydroxy-2,3,4,5-tetrahydrodipicolinate + H2O (R10147, EC 4.3.3.7). Catalysed by 4-hydroxy-tetrahydrodipicolinate synthase: Gobs_2439, Gobs_3779, Gobs_3944.
- Pimeloyl-CoA <=> 6-Carboxyhex-2-enoyl-CoA. Pimeloyl-CoA + NAD+ <=> 6-Carboxyhex-2-enoyl-CoA + NADH + H+ (R05311, EC 1.3.1.62). Catalysed by pimeloyl-CoA dehydrogenase large subunit: Gobs_2179; pimeloyl-CoA dehydrogenase small subunit: Gobs_2178.
- 3-Oxopimeloyl-CoA <=> Glutaryl-CoA. 3-Oxopimeloyl-CoA + CoA <=> Glutaryl-CoA + Acetyl-CoA (R05586, EC 2.3.1.16). Catalysed by acetyl-CoA acyltransferase: Gobs_0031, Gobs_1886.
- Urate <=> 5-Hydroxyisourate. Urate + Oxygen + H2O <=> 5-Hydroxyisourate + Hydrogen peroxide (R02106, EC 1.7.3.3). Catalysed by urate oxidase: Gobs_2838.
- 5-Hydroxyisourate <=> 5-Hydroxy-2-oxo-4-ureido-2,5-dihydro-1H-imidazole-5-carboxylate. 5-Hydroxyisourate + H2O <=> 5-Hydroxy-2-oxo-4-ureido-2,5-dihydro-1H-imidazole-5-carboxylate (R06601, EC 3.5.2.17). Catalysed by 5-hydroxyisourate hydrolase: Gobs_0113.
- 5-Hydroxy-2-oxo-4-ureido-2,5-dihydro-1H-imidazole-5-carboxylate <=> (S)-Allantoin. 5-Hydroxy-2-oxo-4-ureido-2,5-dihydro-1H-imidazole-5-carboxylate <=> (S)-Allantoin + CO2 (R06604, EC 4.1.1.97). Catalysed by 2-oxo-4-hydroxy-4-carboxy-5-ureidoimidazoline decarboxylase: Gobs_0114.
- (S)-Allantoin <=> Allantoate. (S)-Allantoin + H2O <=> Allantoate (R02425, EC 3.5.2.5). Catalysed by allantoinase: Gobs_2841.
- Allantoate <=> (S)-Ureidoglycolate + Urea. Allantoate + H2O <=> (S)-Ureidoglycolate + Urea (R02422, EC 3.5.3.4). Catalysed by allantoicase: Gobs_0195, Gobs_2840.
- Urea <=> HCO3- + Ammonia. Urea + 2 H2O <=> HCO3- + 2 Ammonia (R13420, EC 3.5.1.5). Catalysed by urease subunit alpha: Gobs_0191; urease subunit beta: Gobs_0190; urease subunit gamma: Gobs_0189.
- Ammonia <=> L-Glutamine. ATP + L-Glutamate + Ammonia <=> ADP + Orthophosphate + L-Glutamine (R00253, EC 6.3.1.2). Catalysed by glutamine synthetase: Gobs_3373, Gobs_3398.
- (S)-Allantoin <=> (R)(-)-Allantoin (R03925, EC 5.1.99.3). Catalysed by allantoin racemase: Gobs_1759.
- 1,3,7-Trimethyluric acid <=> 3,6,8-Trimethylallantoin. 1,3,7-Trimethyluric acid + Oxygen + 2 H2O <=> 3,6,8-Trimethylallantoin + CO2 + Hydrogen peroxide (R07981, EC 1.7.3.3). Catalysed by urate oxidase: Gobs_2838.
- Acrylic acid <=> Acrylamide. Acrylic acid + Ammonia <=> Acrylamide + H2O (R05551, EC 3.5.1.4). Catalysed by amidase: Gobs_0303, Gobs_1543, Gobs_2037, Gobs_2094, Gobs_4989.
- Acrylamide <=> Acrylonitrile. Acrylamide <=> Acrylonitrile + H2O (R05379, EC 4.2.1.84). Catalysed by nitrile hydratase subunit alpha: Gobs_2330.
- 3'-Phosphoadenylyl sulfate <=> Adenylyl sulfate. 3'-Phosphoadenylyl sulfate + H2O <=> Adenylyl sulfate + Orthophosphate (R00508, EC 3.1.3.7). Catalysed by 3'(2'), 5'-bisphosphate nucleotidase: Gobs_0842, Gobs_4660; bifunctional oligoribonuclease and PAP phosphatase NrnA: Gobs_3962.
- O-Succinyl-L-homoserine + Hydrogen sulfide <=> L-Homocysteine + Succinate (R01288, EC 2.5.1.48). Catalysed by cystathionine gamma-synthase: Gobs_4210.
- Hydrogen sulfide <=> Polysulfide. n Hydrogen sulfide + n Quinone <=> Polysulfide + n Hydroquinone (R10152, EC 1.8.5.4). Catalysed by sulfide:quinone oxidoreductase: Gobs_1034.
- 3-Oxoadipate <=> 3-Oxoadipyl-CoA. Succinyl-CoA + 3-Oxoadipate <=> Succinate + 3-Oxoadipyl-CoA (R02990, EC 2.8.3.6). Catalysed by 3-oxoadipate CoA-transferase, alpha subunit: Gobs_3086; 3-oxoadipate CoA-transferase, beta subunit: Gobs_3085.
- Thiosulfate <=> Sulfite. Thiosulfate + Cyanide ion <=> Sulfite + Thiocyanate (R01931, EC 2.8.1.1). Catalysed by thiosulfate/3-mercaptopyruvate sulfurtransferase: Gobs_1776, Gobs_4642.
- Parapyruvate <=> Pyruvate. Parapyruvate <=> 2 Pyruvate (R00008, EC 4.1.3.17). Catalysed by 4-hydroxy-4-methyl-2-oxoglutarate aldolase: Gobs_2521.
- Carbamoyl phosphate <=> Ammonia + CO2. ATP + Ammonia + HCO3- <=> ADP + Carbamoyl phosphate + H2O (R00150, EC 2.7.2.2). Catalysed by carbamate kinase: Gobs_0182.
- D-Glucose 1-phosphate <=> UDP-glucose. UTP + D-Glucose 1-phosphate <=> Diphosphate + UDP-glucose (R00289, EC 2.7.7.9). Catalysed by UTP--glucose-1-phosphate uridylyltransferase: Gobs_0884.
- UDP-glucose <=> UDP-glucuronate. UDP-glucose + H2O + 2 NAD+ <=> UDP-glucuronate + 2 NADH + 2 H+ (R00286, EC 1.1.1.22). Catalysed by UDPglucose 6-dehydrogenase: Gobs_0421, Gobs_0912.
- 4-Carboxy-4-hydroxy-2-oxoadipate <=> Pyruvate + Oxaloacetate. 4-Carboxy-4-hydroxy-2-oxoadipate <=> Oxaloacetate + Pyruvate (R00350, EC 4.1.3.17). Catalysed by 4-hydroxy-4-methyl-2-oxoglutarate aldolase: Gobs_2521.
- O-Phospho-L-serine <=> L-Serine. O-Phospho-L-serine + H2O <=> L-Serine + Orthophosphate (R00582, EC 3.1.3.3). Catalysed by phosphoserine phosphatase: Gobs_1350.
- Ethanol <=> Acetaldehyde. Ethanol + NAD+ <=> Acetaldehyde + NADH + H+ (R00754, EC 1.1.1.1). Catalysed by alcohol dehydrogenase, propanol-preferring: Gobs_3710, Gobs_4903.
- D-Fructose 1-phosphate <=> Glycerone phosphate. D-Fructose 1-phosphate <=> Glycerone phosphate + D-Glyceraldehyde (R02568, EC 4.1.2.13). Catalysed by fructose-bisphosphate aldolase, class II: Gobs_4782.
- alpha-D-Glucose <=> beta-D-Glucose (R01602, EC 5.1.3.3). Catalysed by aldose 1-epimerase: Gobs_0044, Gobs_1269.
- beta-D-Glucose <=> beta-D-Glucose 6-phosphate. ATP + beta-D-Glucose <=> ADP + beta-D-Glucose 6-phosphate (R01600, EC 2.7.1.2). Catalysed by glucokinase: Gobs_3326.
- beta-D-Glucose <=> beta-D-Glucose 6-phosphate. Polyphosphate + beta-D-Glucose <=> Polyphosphate + beta-D-Glucose 6-phosphate (R02187, EC 2.7.1.63). Catalysed by polyphosphate glucokinase: Gobs_1865.
- alpha-D-Glucose <=> alpha-D-Glucose 6-phosphate. ATP + alpha-D-Glucose <=> ADP + alpha-D-Glucose 6-phosphate (R01786, EC 2.7.1.2). Catalysed by glucokinase: Gobs_3326.
- alpha-D-Glucose <=> alpha-D-Glucose 6-phosphate. Polyphosphate + alpha-D-Glucose <=> Polyphosphate + alpha-D-Glucose 6-phosphate (R02189, EC 2.7.1.63). Catalysed by polyphosphate glucokinase: Gobs_1865.
- D-Glucose 1-phosphate <=> alpha-D-Glucose 6-phosphate (R00959, EC 5.4.2.2). Catalysed by phosphoglucomutase: Gobs_5043.
- Butanoyl-CoA <=> Crotonoyl-CoA. Butanoyl-CoA + NADP+ <=> Crotonoyl-CoA + NADPH + H+ (R09738, EC 1.3.1.86). Catalysed by crotonyl-CoA reductase: Gobs_4114.
- myo-Inositol <=> 2,4,6/3,5-Pentahydroxycyclohexanone. myo-Inositol + NAD+ <=> 2,4,6/3,5-Pentahydroxycyclohexanone + NADH + H+ (R01183, EC 1.1.1.18). Catalysed by myo-inositol 2-dehydrogenase / D-chiro-inositol 1-dehydrogenase: Gobs_0335, Gobs_2205, Gobs_2747, Gobs_2759, Gobs_2766.
- 2,4,6/3,5-Pentahydroxycyclohexanone <=> 3D-3,5/4-Trihydroxycyclohexane-1,2-dione. 2,4,6/3,5-Pentahydroxycyclohexanone <=> 3D-3,5/4-Trihydroxycyclohexane-1,2-dione + H2O (R02782, EC 4.2.1.44). Catalysed by inosose dehydratase: Gobs_2746.
- 3D-3,5/4-Trihydroxycyclohexane-1,2-dione <=> 5-Deoxy-D-glucuronate. 3D-3,5/4-Trihydroxycyclohexane-1,2-dione + H2O <=> 5-Deoxy-D-glucuronate (R08603, EC 3.7.1.22). Catalysed by 3D-(3,5/4)-trihydroxycyclohexane-1,2-dione acylhydrolase (decyclizing): Gobs_2745.
- 5-Deoxy-D-glucuronate <=> 2-Deoxy-5-keto-D-gluconic acid (R08503, EC 5.3.1.30). Catalysed by 5-deoxy-glucuronate isomerase: Gobs_2744.
- 2-Deoxy-5-keto-D-gluconic acid <=> 2-Deoxy-5-keto-D-gluconic acid 6-phosphate. 2-Deoxy-5-keto-D-gluconic acid + ATP <=> 2-Deoxy-5-keto-D-gluconic acid 6-phosphate + ADP (R05661, EC 2.7.1.92). Catalysed by 5-dehydro-2-deoxygluconokinase: Gobs_2742.
- Benzoyl phosphate <=> Benzoate. Benzoyl phosphate + H2O <=> Benzoate + Orthophosphate (R01421, EC 3.6.1.7). Catalysed by acylphosphatase: Gobs_4027.
- Pyridoxine <=> Pyridoxal. Pyridoxine + NADP+ <=> Pyridoxal + NADPH + H+ (R01708, EC 1.1.1.65). Catalysed by pyridoxine 4-dehydrogenase: Gobs_1340, Gobs_1373, Gobs_4941.
- Pyridoxamine <=> Pyridoxal. Pyridoxamine + H2O + Oxygen <=> Pyridoxal + Ammonia + Hydrogen peroxide (R01710, EC 1.4.3.5). Catalysed by pyridoxamine 5'-phosphate oxidase: Gobs_0831.
- Pyridoxine <=> Pyridoxal. Pyridoxine + Oxygen <=> Pyridoxal + Hydrogen peroxide (R01711, EC 1.4.3.5). Catalysed by pyridoxamine 5'-phosphate oxidase: Gobs_0831.
- L-Homoserine <=> O-Phospho-L-homoserine. ATP + L-Homoserine <=> ADP + O-Phospho-L-homoserine (R01771, EC 2.7.1.39). Catalysed by homoserine kinase: Gobs_4151.
- O-Phospho-L-homoserine <=> L-Threonine. O-Phospho-L-homoserine + H2O <=> L-Threonine + Orthophosphate (R01466, EC 4.2.3.1). Catalysed by threonine synthase: Gobs_0781, Gobs_3076, Gobs_4152.
- L-Threonine <=> Glycine. L-Threonine <=> Glycine + Acetaldehyde (R00751, EC 4.1.2.48). Catalysed by threonine aldolase: Gobs_3317.
- L-Homoserine <=> L-Aspartate 4-semialdehyde. L-Homoserine + NAD+ <=> L-Aspartate 4-semialdehyde + NADH + H+ (R01773, EC 1.1.1.3). Catalysed by homoserine dehydrogenase: Gobs_4153.
- L-Homoserine <=> L-Aspartate 4-semialdehyde. L-Homoserine + NADP+ <=> L-Aspartate 4-semialdehyde + NADPH + H+ (R01775, EC 1.1.1.3). Catalysed by homoserine dehydrogenase: Gobs_4153.
- L-Homoserine <=> O-Succinyl-L-homoserine. Succinyl-CoA + L-Homoserine <=> CoA + O-Succinyl-L-homoserine (R01777, EC 2.3.1.46). Catalysed by homoserine O-acetyltransferase/O-succinyltransferase: Gobs_1835, Gobs_2372, Gobs_4905.
- 2-Dehydro-3-deoxy-L-rhamnonate <=> 2,4-Diketo-3-deoxy-L-fuconate. 2-Dehydro-3-deoxy-L-rhamnonate + NAD+ <=> 2,4-Diketo-3-deoxy-L-fuconate + NADH + H+ (R11339, EC 1.1.1.401). Catalysed by 2-dehydro-3-deoxy-L-rhamnonate dehydrogenase (NAD+): Gobs_2441.
- 2,4-Diketo-3-deoxy-L-fuconate <=> (S)-Lactate. 2,4-Diketo-3-deoxy-L-fuconate + H2O <=> (S)-Lactate + Pyruvate (R10691, EC 3.7.1.26). Catalysed by 2,4-didehydro-3-deoxy-L-rhamnonate hydrolase: Gobs_2444.
- N-Succinyl-LL-2,6-diaminoheptanedioate <=> LL-2,6-Diaminoheptanedioate. N-Succinyl-LL-2,6-diaminoheptanedioate + H2O <=> Succinate + LL-2,6-Diaminoheptanedioate (R02734, EC 3.5.1.18). Catalysed by succinyl-diaminopimelate desuccinylase: Gobs_1093, Gobs_5037.
- LL-2,6-Diaminoheptanedioate <=> meso-2,6-Diaminoheptanedioate (R02735, EC 5.1.1.7). Catalysed by diaminopimelate epimerase: Gobs_3907.
- meso-2,6-Diaminoheptanedioate <=> L-Lysine. meso-2,6-Diaminoheptanedioate <=> L-Lysine + CO2 (R00451, EC 4.1.1.20). Catalysed by diaminopimelate decarboxylase: Gobs_4154.
- Vanillate <=> 3,4-Dihydroxybenzoate. Vanillate + Oxygen + NADH + H+ <=> 3,4-Dihydroxybenzoate + NAD+ + H2O + Formaldehyde (R05274, EC 1.14.13.82). Catalysed by vanillate monooxygenase: Gobs_2826; vanillate monooxygenase ferredoxin subunit: Gobs_2825.
- D-Fructose <=> D-Fructose 1-phosphate. Protein N(pi)-phospho-L-histidine + D-Fructose <=> Protein histidine + D-Fructose 1-phosphate (R03232, EC 2.7.1.202). Catalysed by fructose PTS system EIIBC or EIIC component: Gobs_4852.
- 2-Carboxy-2,5-dihydro-5-oxofuran-2-acetate <=> 3-Carboxy-cis,cis-muconate (R03307, EC 5.5.1.2). Catalysed by 3-carboxy-cis,cis-muconate cycloisomerase: Gobs_2188.
- 2-Carboxy-2,5-dihydro-5-oxofuran-2-acetate <=> 2-Oxo-2,3-dihydrofuran-5-acetate. 2-Carboxy-2,5-dihydro-5-oxofuran-2-acetate <=> 2-Oxo-2,3-dihydrofuran-5-acetate + CO2 (R03470, EC 4.1.1.44). Catalysed by 4-carboxymuconolactone decarboxylase: Gobs_2190.
- D-Allose 6-phosphate <=> D-Allulose 6-phosphate (R09030, EC 5.3.1.6). Catalysed by ribose 5-phosphate isomerase B: Gobs_1551, Gobs_2567.
- 3-Hydroxy-3-(4-methylpent-3-en-1-yl)glutaryl-CoA <=> 7-Methyl-3-oxo-6-octenoyl-CoA. 3-Hydroxy-3-(4-methylpent-3-en-1-yl)glutaryl-CoA <=> 7-Methyl-3-oxo-6-octenoyl-CoA + Acetate (R08090, EC 4.1.3.4). Catalysed by hydroxymethylglutaryl-CoA lyase: Gobs_5035.
- 7-Methyl-3-oxo-6-octenoyl-CoA <=> 5-Methylhex-4-enoyl-CoA + Acetyl-CoA. 7-Methyl-3-oxo-6-octenoyl-CoA + CoA <=> 5-Methylhex-4-enoyl-CoA + Acetyl-CoA (R08091, EC 2.3.1.16). Catalysed by acetyl-CoA acyltransferase: Gobs_0031, Gobs_1886.
- (2E)-5-Methylhexa-2,4-dienoyl-CoA <=> 3-Hydroxy-5-methylhex-4-enoyl-CoA. (2E)-5-Methylhexa-2,4-dienoyl-CoA + H2O <=> 3-Hydroxy-5-methylhex-4-enoyl-CoA (R08093, EC 4.2.1.17). Catalysed by enoyl-CoA hydratase: Gobs_3773.
- 5-Methyl-3-oxo-4-hexenoyl-CoA <=> 3-Methylcrotonyl-CoA. 5-Methyl-3-oxo-4-hexenoyl-CoA + CoA <=> 3-Methylcrotonyl-CoA + Acetyl-CoA (R08095, EC 2.3.1.16). Catalysed by acetyl-CoA acyltransferase: Gobs_0031, Gobs_1886.
- O-Phospho-L-serine <=> 3-Phosphonooxypyruvate. O-Phospho-L-serine + 2-Oxoglutarate <=> 3-Phosphonooxypyruvate + L-Glutamate (R04173, EC 2.6.1.52). Catalysed by phosphoserine aminotransferase: Gobs_0829.
- 2,3,4,5-Tetrahydrodipicolinate <=> (2S,4S)-4-Hydroxy-2,3,4,5-tetrahydrodipicolinate. 2,3,4,5-Tetrahydrodipicolinate + NAD+ + H2O <=> (2S,4S)-4-Hydroxy-2,3,4,5-tetrahydrodipicolinate + NADH + H+ (R04198, EC 1.17.1.8). Catalysed by 4-hydroxy-tetrahydrodipicolinate reductase: Gobs_3951.
- 2,3,4,5-Tetrahydrodipicolinate <=> (2S,4S)-4-Hydroxy-2,3,4,5-tetrahydrodipicolinate. 2,3,4,5-Tetrahydrodipicolinate + NADP+ + H2O <=> (2S,4S)-4-Hydroxy-2,3,4,5-tetrahydrodipicolinate + NADPH + H+ (R04199, EC 1.17.1.8). Catalysed by 4-hydroxy-tetrahydrodipicolinate reductase: Gobs_3951.
- Protoanemonin <=> cis-Acetylacrylate. Protoanemonin + H2O <=> cis-Acetylacrylate (R05510, EC 3.1.1.45). Catalysed by carboxymethylenebutenolidase: Gobs_2133.
- 2,3,4,5-Tetrahydrodipicolinate <=> N-Succinyl-2-L-amino-6-oxoheptanedioate. Succinyl-CoA + 2,3,4,5-Tetrahydrodipicolinate + H2O <=> CoA + N-Succinyl-2-L-amino-6-oxoheptanedioate (R04365, EC 2.3.1.117). Catalysed by 2,3,4,5-tetrahydropyridine-2,6-dicarboxylate N-succinyltransferase: Gobs_1092.
- N-Succinyl-LL-2,6-diaminoheptanedioate <=> N-Succinyl-2-L-amino-6-oxoheptanedioate. N-Succinyl-LL-2,6-diaminoheptanedioate + 2-Oxoglutarate <=> N-Succinyl-2-L-amino-6-oxoheptanedioate + L-Glutamate (R04475, EC 2.6.1.17). Catalysed by acetylornithine/N-succinyldiaminopimelate aminotransferase: Gobs_3025; N-succinyldiaminopimelate aminotransferase: Gobs_0047.
- cis-4-Carboxymethylenebut-2-en-4-olide <=> 2-Maleylacetate. cis-4-Carboxymethylenebut-2-en-4-olide + H2O <=> 2-Maleylacetate (R03893, EC 3.1.1.45). Catalysed by carboxymethylenebutenolidase: Gobs_2133.
- Ethanol <=> Acetaldehyde. Ethanol + 2 Ferricytochrome c <=> 2 Ferrocytochrome c + Acetaldehyde + 2 H+ (R05198, EC 1.1.2.8). Catalysed by alcohol dehydrogenase (cytochrome c): Gobs_2451.
- 1,2-Dichloroethane <=> 2-Chloroethanol. 1,2-Dichloroethane + H2O <=> 2-Chloroethanol + Hydrochloric acid (R05284, EC 3.8.1.5). Catalysed by haloalkane dehalogenase: Gobs_0257.
- 2-Chloroethanol <=> Chloroacetaldehyde. 2-Chloroethanol + 2 Ferricytochrome c <=> Chloroacetaldehyde + 2 Ferrocytochrome c + 2 H+ (R05285, EC 1.1.2.8). Catalysed by alcohol dehydrogenase (cytochrome c): Gobs_2451.
- Chloroacetaldehyde <=> Chloroacetic acid. Chloroacetaldehyde + NAD+ + H2O <=> Chloroacetic acid + NADH + H+ (R05286, EC 1.2.1.3). Catalysed by aldehyde dehydrogenase (NAD+): Gobs_4391.
- Chloroacetic acid <=> Glycolate. Chloroacetic acid + H2O <=> Glycolate + Hydrochloric acid (R05287, EC 3.8.1.2, 3.8.1.3). Catalysed by 2-haloacid dehalogenase: Gobs_4382, Gobs_4920; haloacetate dehalogenase: Gobs_3414.
- trans-1,3-Dichloropropene <=> trans-3-Chloro-2-propene-1-ol. trans-1,3-Dichloropropene + H2O <=> trans-3-Chloro-2-propene-1-ol + Hydrochloric acid (R05367, EC 3.8.1.5). Catalysed by haloalkane dehalogenase: Gobs_0257.
- trans-3-Chloro-2-propene-1-ol <=> trans-3-Chloroallyl aldehyde. trans-3-Chloro-2-propene-1-ol + NAD+ <=> trans-3-Chloroallyl aldehyde + NADH + H+ (R05233, EC 1.1.1.1). Catalysed by alcohol dehydrogenase, propanol-preferring: Gobs_3710, Gobs_4903.
- trans-3-Chloroallyl aldehyde <=> trans-3-Chloroacrylic acid. trans-3-Chloroallyl aldehyde + H2O <=> trans-3-Chloroacrylic acid + 2 H+ (R05237, EC 1.2.1.3). Catalysed by aldehyde dehydrogenase (NAD+): Gobs_4391.
- cis-1,3-Dichloropropene <=> cis-3-Chloro-2-propene-1-ol. cis-1,3-Dichloropropene + H2O <=> cis-3-Chloro-2-propene-1-ol + Hydrochloric acid (R05368, EC 3.8.1.5). Catalysed by haloalkane dehalogenase: Gobs_0257.
- cis-3-Chloro-2-propene-1-ol <=> cis-3-Chloroallyl aldehyde. cis-3-Chloro-2-propene-1-ol + NAD+ <=> cis-3-Chloroallyl aldehyde + NADH + H+ (R05234, EC 1.1.1.1). Catalysed by alcohol dehydrogenase, propanol-preferring: Gobs_3710, Gobs_4903.
- cis-3-Chloroallyl aldehyde <=> cis-3-Chloroacrylic acid. cis-3-Chloroallyl aldehyde + H2O <=> cis-3-Chloroacrylic acid + 2 H+ (R05238, EC 1.2.1.3). Catalysed by aldehyde dehydrogenase (NAD+): Gobs_4391.
- 1,3,4,6-Tetrachloro-1,4-cyclohexadiene <=> 2,4,5-Trichloro-2,5-cyclohexadiene-1-ol. 1,3,4,6-Tetrachloro-1,4-cyclohexadiene + H2O <=> 2,4,5-Trichloro-2,5-cyclohexadiene-1-ol + Hydrochloric acid (R05369, EC 3.8.1.5). Catalysed by haloalkane dehalogenase: Gobs_0257.
- 2,4,5-Trichloro-2,5-cyclohexadiene-1-ol <=> 2,5-Dichloro-2,5-cyclohexadiene-1,4-diol. 2,4,5-Trichloro-2,5-cyclohexadiene-1-ol + H2O <=> 2,5-Dichloro-2,5-cyclohexadiene-1,4-diol + Hydrochloric acid (R05370, EC 3.8.1.5). Catalysed by haloalkane dehalogenase: Gobs_0257.
- Benzoylacetyl-CoA <=> Benzoyl-CoA. Benzoylacetyl-CoA + CoA <=> Benzoyl-CoA + Acetyl-CoA (R05506, EC 2.3.1.16). Catalysed by acetyl-CoA acyltransferase: Gobs_0031, Gobs_1886.
- 3-(3-Hydroxyphenyl)propanoic acid <=> 3-(2,3-Dihydroxyphenyl)propanoate. 3-(3-Hydroxyphenyl)propanoic acid + Oxygen + NADH + H+ <=> 3-(2,3-Dihydroxyphenyl)propanoate + H2O + NAD+ (R06786, EC 1.14.13.127). Catalysed by 3-(3-hydroxy-phenyl)propionate hydroxylase: Gobs_1919, Gobs_4947.
- Phenylpropanoate <=> cis-3-(Carboxy-ethyl)-3,5-cyclo-hexadiene-1,2-diol. Phenylpropanoate + Oxygen + NADH + H+ <=> cis-3-(Carboxy-ethyl)-3,5-cyclo-hexadiene-1,2-diol + NAD+ (R06782, EC 1.14.12.19). Catalysed by 3-phenylpropionate/trans-cinnamate dioxygenase ferredoxin component: Gobs_2066.
- 4-Chlorocatechol <=> 3-Chloro-cis,cis-muconate. 4-Chlorocatechol + Oxygen <=> 3-Chloro-cis,cis-muconate (R04258, EC 1.13.11.1). Catalysed by catechol 1,2-dioxygenase: Gobs_1294.
- Lactoyl-CoA <=> (S)-Lactate. Lactoyl-CoA + Acetate <=> (S)-Lactate + Acetyl-CoA (R05508, EC 2.8.3.1). Catalysed by propionate CoA-transferase: Gobs_3438.
- cis-2-Chloro-4-carboxymethylenebut-2-en-1,4-olide <=> 2-Chloromaleylacetate. cis-2-Chloro-4-carboxymethylenebut-2-en-1,4-olide + H2O <=> 2-Chloromaleylacetate (R05511, EC 3.1.1.45). Catalysed by carboxymethylenebutenolidase: Gobs_2133.
- trans-4-Carboxymethylenebut-2-en-4-olide <=> 2-Maleylacetate. trans-4-Carboxymethylenebut-2-en-4-olide + H2O <=> 2-Maleylacetate (R06838, EC 3.1.1.45). Catalysed by carboxymethylenebutenolidase: Gobs_2133.
- Biuret <=> Urea-1-carboxylate. Biuret + H2O <=> Urea-1-carboxylate + Ammonia (R05563, EC 3.5.1.84). Catalysed by biuret amidohydrolase: Gobs_1017.
- (R)-Limonene <=> Limonene-1,2-epoxide. (R)-Limonene + NADH + Oxygen + H+ <=> Limonene-1,2-epoxide + NAD+ + H2O (R06398, EC 1.14.13.107). Catalysed by limonene 1,2-monooxygenase: Gobs_2267.
- 2,5-Dichloro-carboxymethylenebut-2-en-4-olide <=> 2,5-Dichloro-4-oxohex-2-enedioate. 2,5-Dichloro-carboxymethylenebut-2-en-4-olide + H2O <=> 2,5-Dichloro-4-oxohex-2-enedioate (R06835, EC 3.1.1.45). Catalysed by carboxymethylenebutenolidase: Gobs_2133.
- 1-Hydroxymethylnaphthalene <=> 1-Naphthaldehyde. 1-Hydroxymethylnaphthalene + NAD+ <=> 1-Naphthaldehyde + NADH + H+ (R06917, EC 1.1.1.1). Catalysed by alcohol dehydrogenase, propanol-preferring: Gobs_3710, Gobs_4903.
- (2-Naphthyl)methanol <=> 2-Naphthaldehyde. (2-Naphthyl)methanol + NAD+ <=> 2-Naphthaldehyde + NADH + H+ (R06927, EC 1.1.1.1). Catalysed by alcohol dehydrogenase, propanol-preferring: Gobs_3710, Gobs_4903.
- Phenylacetonitrile <=> 2-Phenylacetamide. Phenylacetonitrile + H2O <=> 2-Phenylacetamide (R07854, EC 4.2.1.84). Catalysed by nitrile hydratase subunit alpha: Gobs_2330.
- 2-Phenylacetamide <=> Phenylacetic acid. 2-Phenylacetamide + H2O <=> Phenylacetic acid + Ammonia (R02540, EC 3.5.1.4). Catalysed by amidase: Gobs_0303, Gobs_1543, Gobs_2037, Gobs_2094, Gobs_4989.
- beta-1,2,3,4,5,6-Hexachlorocyclohexane <=> beta-2,3,4,5,6-Pentachlorocyclohexanol. beta-1,2,3,4,5,6-Hexachlorocyclohexane + H2O <=> beta-2,3,4,5,6-Pentachlorocyclohexanol + Hydrochloric acid (R07669, EC 3.8.1.5). Catalysed by haloalkane dehalogenase: Gobs_0257.
- beta-2,3,4,5,6-Pentachlorocyclohexanol <=> beta-2,3,5,6-Tetrachloro-1,4-cyclohexanediol. beta-2,3,4,5,6-Pentachlorocyclohexanol + H2O <=> beta-2,3,5,6-Tetrachloro-1,4-cyclohexanediol + Hydrochloric acid (R07670, EC 3.8.1.5). Catalysed by haloalkane dehalogenase: Gobs_0257.
- Bromoxynil <=> 3,5-Dibromo-4-hydroxybenzamide. Bromoxynil + H2O <=> 3,5-Dibromo-4-hydroxybenzamide (R07780, EC 4.2.1.84). Catalysed by nitrile hydratase subunit alpha: Gobs_2330.
- Thiobenzamide <=> Thiobenzamide S-oxide. Thiobenzamide + Oxygen + NADPH + H+ <=> Thiobenzamide S-oxide + NADP+ + H2O (R07836, EC 1.14.13.-). Catalysed by monooxygenase: Gobs_2358.
- Thiobenzamide S-oxide <=> Thiobenzamide S,S-dioxide. Thiobenzamide S-oxide + NADPH + H+ + Oxygen <=> Thiobenzamide S,S-dioxide + NADP+ + H2O (R07837, EC 1.14.13.-). Catalysed by monooxygenase: Gobs_2358.
- Benzonitrile <=> Benzamide. Benzonitrile + H2O <=> Benzamide (R05596, EC 4.2.1.84). Catalysed by nitrile hydratase subunit alpha: Gobs_2330.
- Benzamide <=> Benzoate. Benzamide + H2O <=> Benzoate + Ammonia (R05590, EC 3.5.1.4). Catalysed by amidase: Gobs_0303, Gobs_1543, Gobs_2037, Gobs_2094, Gobs_4989.
- Trinitrotoluene <=> 4-Hydroxylamino-2,6-dinitrotoluene. Trinitrotoluene + 2 NADPH + 2 H+ <=> 4-Hydroxylamino-2,6-dinitrotoluene + 2 NADP+ + H2O (R08014, EC 1.-.-.-). Catalysed by N-ethylmaleimide reductase: Gobs_0157.
- Trinitrotoluene <=> 4-Hydroxylamino-2,6-dinitrotoluene. Trinitrotoluene + 2 NADH + 2 H+ <=> 4-Hydroxylamino-2,6-dinitrotoluene + 2 NAD+ + H2O (R08017, EC 1.-.-.-). Catalysed by N-ethylmaleimide reductase: Gobs_0157.
- Trinitrotoluene <=> 2-Hydroxylamino-4,6-dinitrotoluene. Trinitrotoluene + 2 NADH + 2 H+ <=> 2-Hydroxylamino-4,6-dinitrotoluene + 2 NAD+ + H2O (R08042, EC 1.-.-.-). Catalysed by N-ethylmaleimide reductase: Gobs_0157.
- 2-Fluorobenzoate <=> 2-Fluorocyclohexadiene-cis,cis-1,2-diol-1-carboxylate. 2-Fluorobenzoate + NADH + H+ + Oxygen <=> 2-Fluorocyclohexadiene-cis,cis-1,2-diol-1-carboxylate + NAD+ (R08100, EC 1.14.12.10). Catalysed by benzoate/toluate 1,2-dioxygenase subunit alpha: Gobs_1297; benzoate/toluate 1,2-dioxygenase subunit beta: Gobs_1298; benzoate/toluate 1,2-dioxygenase reductase component: Gobs_1299.
- 2-Fluorobenzoate <=> 6-Fluorocyclohexadiene-cis,cis-1,2-diol-1-carboxylate. 2-Fluorobenzoate + NADH + H+ + Oxygen <=> 6-Fluorocyclohexadiene-cis,cis-1,2-diol-1-carboxylate + NAD+ (R08101, EC 1.14.12.10). Catalysed by benzoate/toluate 1,2-dioxygenase subunit alpha: Gobs_1297; benzoate/toluate 1,2-dioxygenase subunit beta: Gobs_1298; benzoate/toluate 1,2-dioxygenase reductase component: Gobs_1299.
- 3-Fluorocatechol <=> 2-Fluoro-cis,cis-muconate. 3-Fluorocatechol + Oxygen <=> 2-Fluoro-cis,cis-muconate (R08114, EC 1.13.11.1). Catalysed by catechol 1,2-dioxygenase: Gobs_1294.
- 5-Fluoromuconolactone <=> 2-Maleylacetate. 5-Fluoromuconolactone + H2O <=> 2-Maleylacetate + Hydrofluoric acid (R08120, EC 3.1.1.45). Catalysed by carboxymethylenebutenolidase: Gobs_2133.
- 4-Fluorocatechol <=> 3-Fluoro-cis,cis-muconate. 4-Fluorocatechol + Oxygen <=> 3-Fluoro-cis,cis-muconate (R08115, EC 1.13.11.1). Catalysed by catechol 1,2-dioxygenase: Gobs_1294.
- 4-Fluoromuconolactone <=> 2-Maleylacetate. 4-Fluoromuconolactone + H2O <=> 2-Maleylacetate + Hydrofluoric acid (R08121, EC 3.1.1.45). Catalysed by carboxymethylenebutenolidase: Gobs_2133.
- 3-Fluorobenzoate <=> 3-Fluorocyclohexadiene-cis,cis-1,2-diol-1-carboxylate. 3-Fluorobenzoate + NADH + Oxygen + H+ <=> 3-Fluorocyclohexadiene-cis,cis-1,2-diol-1-carboxylate + NAD+ (R08108, EC 1.14.12.10). Catalysed by benzoate/toluate 1,2-dioxygenase subunit alpha: Gobs_1297; benzoate/toluate 1,2-dioxygenase subunit beta: Gobs_1298; benzoate/toluate 1,2-dioxygenase reductase component: Gobs_1299.
- 3-Fluorobenzoate <=> 5-Fluorocyclohexadiene-cis,cis-1,2-diol-1-carboxylate. 3-Fluorobenzoate + NADH + H+ + Oxygen <=> 5-Fluorocyclohexadiene-cis,cis-1,2-diol-1-carboxylate + NAD+ (R08109, EC 1.14.12.10). Catalysed by benzoate/toluate 1,2-dioxygenase subunit alpha: Gobs_1297; benzoate/toluate 1,2-dioxygenase subunit beta: Gobs_1298; benzoate/toluate 1,2-dioxygenase reductase component: Gobs_1299.
- 4-Fluorobenzoate <=> 4-Fluorocyclohexadiene-cis,cis-1,2-diol-1-carboxylate. 4-Fluorobenzoate + NADH + H+ + Oxygen <=> 4-Fluorocyclohexadiene-cis,cis-1,2-diol-1-carboxylate + NAD+ (R08110, EC 1.14.12.10). Catalysed by benzoate/toluate 1,2-dioxygenase subunit alpha: Gobs_1297; benzoate/toluate 1,2-dioxygenase subunit beta: Gobs_1298; benzoate/toluate 1,2-dioxygenase reductase component: Gobs_1299.
- Tetrachlorocatechol <=> Tetrachloro-cis,cis-muconate. Tetrachlorocatechol + Oxygen <=> Tetrachloro-cis,cis-muconate (R09134, EC 1.13.11.1). Catalysed by catechol 1,2-dioxygenase: Gobs_1294.
- 2,3,5-Trichlorodienelactone <=> 2,3,5-Trichloromaleylacetate. 2,3,5-Trichlorodienelactone + H2O <=> 2,3,5-Trichloromaleylacetate (R09136, EC 3.1.1.45). Catalysed by carboxymethylenebutenolidase: Gobs_2133.
- 3-Chloro-2-methyldienelactone <=> 3-Chloro-2-methylmaleylacetate. 3-Chloro-2-methyldienelactone + H2O <=> 3-Chloro-2-methylmaleylacetate (R09220, EC 3.1.1.45). Catalysed by carboxymethylenebutenolidase: Gobs_2133.
- 2-Chloro-5-methyl-cis-dienelactone <=> 2-Chloro-5-methylmaleylacetate. 2-Chloro-5-methyl-cis-dienelactone + H2O <=> 2-Chloro-5-methylmaleylacetate (R09222, EC 3.1.1.45). Catalysed by carboxymethylenebutenolidase: Gobs_2133.
- (S)-Limonene <=> (4S)-Limonene-1,2-epoxide. (S)-Limonene + NADH + H+ + Oxygen <=> (4S)-Limonene-1,2-epoxide + NAD+ + H2O (R09385, EC 1.14.13.107). Catalysed by limonene 1,2-monooxygenase: Gobs_2267.
- (S)-Limonene <=> (4S)-Limonene-1,2-epoxide. (S)-Limonene + NADPH + Oxygen + H+ <=> (4S)-Limonene-1,2-epoxide + NADP+ + H2O (R09389, EC 1.14.13.107). Catalysed by limonene 1,2-monooxygenase: Gobs_2267.
- (R)-Limonene <=> Limonene-1,2-epoxide. (R)-Limonene + NADPH + Oxygen + H+ <=> Limonene-1,2-epoxide + NADP+ + H2O (R09393, EC 1.14.13.107). Catalysed by limonene 1,2-monooxygenase: Gobs_2267.
- 1D-chiro-Inositol <=> 1-Keto-D-chiro-inositol. 1D-chiro-Inositol + NAD+ <=> 1-Keto-D-chiro-inositol + NADH + H+ (R09951, EC 1.1.1.369). Catalysed by myo-inositol 2-dehydrogenase / D-chiro-inositol 1-dehydrogenase: Gobs_0335, Gobs_2205, Gobs_2747, Gobs_2759, Gobs_2766.
- Methanesulfonic acid <=> Sulfite. Methanesulfonic acid + Reduced FMN + Oxygen <=> FMN + Sulfite + H2O + Formaldehyde (R10206, EC 1.14.14.34, 1.14.14.5). Catalysed by FMN reductase: Gobs_2153.
- 3,24-Dioxocholest-4-en-26-oyl-CoA <=> 3-Oxochol-4-en-24-oyl-CoA. 3,24-Dioxocholest-4-en-26-oyl-CoA + CoA <=> 3-Oxochol-4-en-24-oyl-CoA + Propanoyl-CoA (R13467, EC 2.3.1.16). Catalysed by acetyl-CoA acyltransferase: Gobs_0031, Gobs_1886.
- 3,22-Dioxochol-4-en-24-oyl-CoA <=> 3-Oxopregnene-20-carboxyl-CoA. 3,22-Dioxochol-4-en-24-oyl-CoA + CoA <=> 3-Oxopregnene-20-carboxyl-CoA + Acetyl-CoA (R13471, EC 2.3.1.16). Catalysed by acetyl-CoA acyltransferase: Gobs_0031, Gobs_1886.
- 3-[(3aS,4S,5R,7aS)-5-Hydroxy-7a-methyl-1-oxooctahydro-1H-inden-4-yl]-3-oxopropanoyl-CoA <=> (3aS,4S,5R,7aS)-5-Hydroxy-7a-methyl-1-oxooctahydro-1H-indene-4-carboxyl-CoA + Acetyl-CoA. 3-[(3aS,4S,5R,7aS)-5-Hydroxy-7a-methyl-1-oxooctahydro-1H-inden-4-yl]-3-oxopropanoyl-CoA + CoA <=> (3aS,4S,5R,7aS)-5-Hydroxy-7a-methyl-1-oxooctahydro-1H-indene-4-carboxyl-CoA + Acetyl-CoA (R13479, EC 2.3.1.16). Catalysed by acetyl-CoA acyltransferase: Gobs_0031, Gobs_1886.
- 9-Carboxy-6-methyl-3,7-dioxononanoyl-CoA <=> 7-Carboxy-4-methyl-5-oxoheptanoyl-CoA. 9-Carboxy-6-methyl-3,7-dioxononanoyl-CoA + CoA <=> 7-Carboxy-4-methyl-5-oxoheptanoyl-CoA + Acetyl-CoA (R13483, EC 2.3.1.16). Catalysed by acetyl-CoA acyltransferase: Gobs_0031, Gobs_1886.

[Other genes on the map]
- Gobs_2231: L-carnitine dehydratase/bile acid-inducible protein F [K01796; EC 5.1.99.4]

[Modules complete in this genome]
- Pentose phosphate pathway (Pentose phosphate cycle) (M00004)
- Pentose phosphate pathway, oxidative phase, glucose-6P => ribulose-5P (M00006)
- Pentose phosphate pathway, non-oxidative phase, fructose-6P => ribose-5P (M00007)
- Assimilatory nitrate reduction, nitrate => ammonia (M00531)
- CAM (Crassulacean acid metabolism), dark (M00168)
